Citric Acid Cycle in an organism or community that the file does not name
Subsystem of SRR9205963.asm1 (Gibbons-Lab/2021_microbiome_course_data), a genome-scale metabolic model of an organism or community that the file does not name. It holds 12 reactions and 12 genes.
The model file names no subsystems; reactions are grouped by the subsystem or pathway that their identifiers have in BiGG, VMH, KEGG or MetaCyc, so a group may be only a fragment of its pathway.

reaction | equation | compartment | EC | gene rule | PMID
Aconitate hydratase | Citrate <=> Isocitrate | cytosol | 4.2.1.3 | k141_25_26 or (k141_25_25 and k141_25_26) | -
Aconitase (half-reaction B, Isocitrate hydro-lyase) | Cis-Aconitate + H2O <=> Isocitrate | cytosol | 4.2.1.3 | k141_25_26 | -
Isocitrate dehydrogenase (NADP) | Isocitrate + NADP+ <=> 2-Oxoglutarate + CO2 + NADPH | cytosol | 1.1.1.42 | k141_25_28 | -
2-Oxogluterate dehydrogenase | 2-Oxoglutarate + CoA + NAD+ => CO2 + NADH + Succinyl-CoA | cytosol | 1.2.1.52, 1.2.4.2, 1.8.1.4, 2.3.1.61 | k141_16_1 or k141_62_171 or (k141_16_1 and k141_62_171) | -
MNXR84838 | 2-Oxoglutarate + CoA + 2 Oxidized ferredoxin => CO2 + 2 Reduced ferredoxin + H+ + Succinyl-CoA | cytosol | - | k141_75_48 and k141_75_49 | -
Aconitase (half-reaction A, Citrate hydro-lyase) | Citrate <=> Cis-Aconitate + H2O | cytosol | 4.2.1.3 | k141_25_26 | -
FRD | FADH2 + Fumarate => FAD + Succinate | cytosol | 1.3.5.1 | k141_38_33 | -
Fumarate reductase | Fumarate + Menaquinol 8 => Menaquinone 8 + Succinate | cytosol | - | k141_38_33 or k141_63_121 or (k141_38_33 and k141_63_121) | -
Fumarate reductase | 2-Demethylmenaquinol 8 + Fumarate => 2-Demethylmenaquinone 8 + Succinate | cytosol | 1.3.99.1 | k141_38_33 or k141_63_121 or (k141_38_33 and k141_63_121) | -
Fumarase | Fumarate + H2O <=> L-Malate | cytosol | 4.2.1.2 | k141_61_215 or k141_62_175 | -
Malate dehydrogenase | L-Malate + NAD+ <=> H+ + NADH + Oxaloacetate | cytosol | 1.1.1.299, 1.1.1.37 | k141_38_60 | -
Succinate dehydrogenase | FADH2 + Fumarate => FAD + Succinate | cytosol | 1.3.5.1 | k141_38_33 or k141_63_121 | -